Pathway: Streptomycin biosynthesis - Corynebacterium sp. Z-1
KEGG pathway core00521
Organism: Corynebacterium sp. Z-1 (Prokaryotes > Bacteria > Actinomycetota > Corynebacterium)
Projected from a reference pathway through KEGG orthologs, so not all of it need apply to this organism.
Only part of this genome's gene assignments is listed here.
Class: Metabolism > Biosynthesis of other secondary metabolites

[Reactions]
dTDP-glucose => dTDP-4-oxo-6-deoxy-D-glucose. dTDP-glucose <=> dTDP-4-oxo-6-deoxy-D-glucose + H2O (R06513, EC 4.2.1.46). Catalysed by dTDP-glucose 4,6-dehydratase: rfbB (RIU96_03555).
D-Glucose 1-phosphate <=> D-Glucose 6-phosphate (R08639, EC 5.4.2.2). Catalysed by phosphoglucomutase: pgm (RIU96_11890).
D-Glucose => D-Glucose 6-phosphate. ATP + D-Glucose <=> ADP + D-Glucose 6-phosphate (R00299, EC 2.7.1.2). Catalysed by glucokinase: RIU96_10275.

[Modules complete in this genome]
dTDP-L-Rha biosynthesis, Glc-1P => dTDP-L-Rha (M00793)
